ML_bin_13_pep (JianfengLiu1/Biohydrogen_GEMs_iMeta): Pyruvate metabolism
Organism: an organism or community that the file does not name
11 reactions and 12 genes.
The model file names no subsystems; reactions are grouped by the subsystem or pathway that their identifiers have in BiGG, VMH, KEGG or MetaCyc, so a group may be only a fragment of its pathway.

1. Acetate kinase (ACKr), EC 2.7.2.1, 2.7.2.15
   Acetate + ATP ⇌ Acetyl phosphate + ADP  (cytosol)
   Genes: ML_bin_13_GM000260 or ML_bin_13_GM001060
   Rhea 11352, 11353; KEGG R00315; MetaNetX MNXR95269

2. Phosphotransacetylase (PTAr), EC 2.3.1.8
   Acetyl-CoA + Phosphate ⇌ Acetyl phosphate + CoA  (cytosol)
   Genes: ML_bin_13_GM001062
   Rhea 19521, 19522; KEGG R00230; MetaNetX MNXR103319

3. 2-alpha-Hydroxyethylthiamine diphosphate lipoamide (ACLS_d)
   Hydroxy ethyl Thiamin diphosphate + Lipoamide ⇌ S-Acetyldihydrolipoamide + Thiamine diphosphate  (cytosol)
   Genes: ML_bin_13_GM001814

4. Aldose reductase (acetol) (ALR3)
   Acetol cytosol + H+ + NADPH → (S)-Propane-1,2-diol + NADP+  (cytosol)
   MetaNetX MNXR95789

5. Sodium transport out via ABC system (NAabcO), EC 3.6.3.15, 3.6.3.7
   ATP [cytosol] + H2O [cytosol] + Sodium [cytosol] → ADP [cytosol] + H+ [cytosol] + Sodium [extracellular space] + Phosphate [cytosol]
   Genes: ML_bin_13_GM001405 or (ML_bin_13_GM001956 and ML_bin_13_GM001957 and ML_bin_13_GM001958 and ML_bin_13_GM001962)
   Rhea 14633, 14634; MetaNetX MNXR101802

6. Pyruvate formate lyase (PFL), EC 2.3.1.54
   CoA + Pyruvate → Acetyl-CoA + Formate  (cytosol)
   Genes: ML_bin_13_GM000539
   Rhea 11844, 11845; KEGG R00212; MetaNetX MNXR102514

7. Acetaldehyde dehydrogenase (acetylating) (ACALD), EC 1.2.1.10
   Acetaldehyde + CoA + NAD+ ⇌ Acetyl-CoA + H+ + NADH  (cytosol)
   Genes: ML_bin_13_GM001039
   Rhea 23288, 23289; KEGG R00228; MetaNetX MNXR95210

8. Alcohol dehydrogenase  reverse rxn  acetaldehyde   ethanol (ALCD2ir), EC 1.1.1.1, 1.1.1.71
   Acetaldehyde + H+ + NADH ⇌ Ethanol + NAD+  (cytosol)
   Rhea 25290, 25291; KEGG R00754; MetaNetX MNXR95725

9. Alcohol dehydrogenase (ethanol) (ALCD2x), EC 1.1.1.1, 1.1.1.71
   Ethanol + NAD+ ⇌ Acetaldehyde + H+ + NADH  (cytosol)
   Genes: ML_bin_13_GM000191
   Rhea 25290, 25291; KEGG R00754; MetaNetX MNXR95725

10. GLYCS_I
   Reduced glutathione + Methylglyoxal → (R)-S-Lactoylglutathione  (cytosol)

11. GLYCS_II
   H2O + (R)-S-Lactoylglutathione → Reduced glutathione + H+ + L-Lactate  (cytosol)